Alanine, aspartate and glutamate metabolism in Bacillus anthracis str. Sterne
Subsystem of Path2Models BMID000000140250, a genome-scale metabolic model of Bacillus anthracis str. Sterne. It holds 31 reactions and 35 genes.
The model assigns no subsystems; reactions are grouped by the KEGG pathway of their KEGG reaction, so a group may be only a fragment of its pathway. Arrows are two-way because the pipeline did not curate directions.

- H2O + L-glutamine zwitterion + 5-phosphoribosyl diphosphate <=> diphosphate(3-) + 5-phosphonato-D-ribosylaminium(1-) + L-glutamate in the intracellular. 5-phosphoribosylamine:diphosphate phospho-alpha-D-ribosyltransferase (glutamate-amidating) (EC 2.4.2.14), encoded by BAS0282.
- H2O + 2 ATP + L-glutamine zwitterion + bicarbonate <=> 2 H(+) + carbamoyl phosphate(2-) + 2 ADP + L-glutamate + phosphate in the intracellular. hydrogen-carbonate:L-glutamine amido-ligase (ADP-forming, carbamate-phosphorylating) (EC 6.3.5.5), encoded by BAS3737 or BAS3738.
- H(+) + N-carbamoyl-L-aspartate(2-) + phosphate <=> carbamoyl phosphate(2-) + L-aspartate(1-) in the intracellular. carbamoyl-phosphate:L-aspartate carbamoyltransferase (EC 2.1.3.2), encoded by BAS3740.
- H(+) + IMP(2-) + L-aspartate(1-) + GTP <=> 2 H(+) + GDP(2-) + N(6)-(1,2-dicarboxylatoethyl)-AMP(4-) + phosphate in the intracellular. IMP:L-aspartate ligase (GDP-forming) (EC 6.3.4.4), encoded by BAS5320.
- AMP + fumarate(2-) <=> N(6)-(1,2-dicarboxylatoethyl)-AMP(4-) in the intracellular. N6-(1,2-dicarboxyethyl)AMP AMP-lyase (fumarate-forming) (EC 4.3.2.2), encoded by BAS0277.
- H(+) + diphosphate(3-) + AMP + L-asparagine zwitterion <=> NH4(+) + ATP + L-aspartate(1-) in the intracellular. L-aspartate:ammonia ligase (AMP-forming) (EC 6.3.1.1, 6.3.5.4), encoded by BAS1673 or BAS1074 or BAS1406 or BAS1625 or BAS2095 or BAS2916.
- H2O + ATP + L-glutamine zwitterion + L-aspartate(1-) <=> H(+) + diphosphate(3-) + AMP + L-asparagine zwitterion + L-glutamate in the intracellular. L-aspartate:L-glutamine amido-ligase (AMP-forming) (EC 6.3.5.4), encoded by BAS1074 or BAS1625 or BAS2095 or BAS1406 or BAS1673 or BAS2916 or BAS0498.
- NH4(+) + L-aspartate(1-) <=> L-asparagine zwitterion + H2O in the intracellular. L-Asparagine amidohydrolase (EC 3.5.1.1, 3.5.1.38, 3.5.5.4), encoded by BAS1406 or BAS2916 or BAS1074 or BAS1625 or BAS1673 or BAS2095.
- oxaloacetate + L-glutamate <=> 2-oxoglutarate + L-aspartate(1-) in the intracellular. L-Aspartate:2-oxoglutarate aminotransferase (EC 2.6.1.1), encoded by BAS1454.
- H(+) + 2-oxoglutarate + L-glutamine zwitterion + NADPH <=> NADP(+) + 2 L-glutamate in the intracellular. L-Glutamate:NADP+ oxidoreductase (transaminating) (EC 1.4.1.13), encoded by BAS0498 or BAS1401 or BAS1454 or BAS1074 or BAS1625 or BAS2095.
- H(+) + NADH(2-) + 2-oxoglutarate + L-glutamine zwitterion <=> NAD(+) + 2 L-glutamate in the intracellular. L-glutamate:NAD+ oxidoreductase (transaminating) (EC 1.4.1.14), encoded by BAS0498 or BAS1401 or BAS1454 or BAS1074 or BAS1625 or BAS2095.
- H2O + NAD(+) + L-glutamate <=> H(+) + NADH(2-) + NH4(+) + 2-oxoglutarate in the intracellular. L-glutamate:NAD+ oxidoreductase (deaminating) (EC 1.4.1.2, 1.4.1.3, 1.4.1.4), encoded by BAS1401 or BAS0498 or BAS1454.
- 4-oxobutanoate + L-glutamate <=> 4-aminobutanoate + 2-oxoglutarate in the intracellular. 4-aminobutanoate:2-oxoglutarate aminotransferase (EC 2.6.1.19), encoded by BAS0310.
- 4-oxobutanoate + L-alanine zwitterion <=> 4-aminobutanoate + pyruvate in the intracellular. 4-aminobutyrate transaminase (pyruvate dependent) (EC 2.6.1.-, 2.6.1.96), encoded by BAS0310.
- H2O + L-alanine zwitterion + NAD(+) <=> H(+) + NADH(2-) + NH4(+) + pyruvate in the intracellular. L-Alanine:NAD+ oxidoreductase (deaminating) (EC 1.4.1.1), encoded by BAS0561 or BAS4521.
- 2 H(+) + NADH(2-) + succinate(2-) <=> 4-oxobutanoate + H2O + NAD(+) in the intracellular. Succinate-semialdehyde:NAD+ oxidoreductase (EC 1.2.1.16, 1.2.1.24), encoded by BAS0312.
- 2 H2O + (S)-1-pyrroline-5-carboxylate + NAD(+) <=> H(+) + NADH(2-) + L-glutamate in the intracellular. (S)-1-pyrroline-5-carboxylate:NAD+ oxidoreductase (EC 1.5.1.-, 1.5.1.12), encoded by BAS0295.
- H(+) + L-glutamine zwitterion + ADP + phosphate <=> NH4(+) + ATP + L-glutamate in the intracellular. L-Glutamate:ammonia ligase (ADP-forming) (EC 6.3.1.2), encoded by BAS3549 or BAS0471 or BAS2932.
- H2O + L-glutamine zwitterion <=> NH4(+) + L-glutamate in the intracellular. L-Glutamine amidohydrolase (EC 1.4.1.13, 1.4.7.1, 3.5.1.2, 3.5.1.38, 4.3.3.6, 6.3.5.4, 6.3.5.5), encoded by BAS0471 or BAS2932 or BAS3549.
- 2 H2O + (S)-1-pyrroline-5-carboxylate + NADP(+) <=> H(+) + NADPH + L-glutamate in the intracellular. (S)-1-pyrroline-5-carboxylate:NADP+ oxidoreductase (EC 1.5.1.12), encoded by BAS0295.
- L-glutamine zwitterion + beta-D-fructofuranose 6-phosphate(2-) <=> 2-ammonio-2-deoxy-D-glucopyranose 6-phosphate(1-) + L-glutamate in the intracellular. L-glutamine:D-fructose-6-phosphate isomerase (deaminating) (EC 2.6.1.16), encoded by BAS0160 or BAS3964.
- H2O + NADP(+) + L-glutamate <=> H(+) + NH4(+) + 2-oxoglutarate + NADPH in the intracellular. L-Glutamate:NADP+ oxidoreductase (deaminating) (EC 1.4.1.13, 1.4.1.2, 1.4.1.3, 1.4.1.4), encoded by BAS0498 or BAS1401 or BAS1454.
- pyruvate + L-glutamate <=> 2-oxoglutarate + L-alanine zwitterion in the intracellular. L-Alanine:2-oxoglutarate aminotransferase (EC 2.6.1.2), encoded by BAS0561 or BAS4521 or BAS1454.
- pyruvate + glycine <=> L-alanine zwitterion + glyoxylate in the intracellular. L-Alanine:glyoxylate aminotransferase (EC 2.6.1.44), encoded by BAS0561 or BAS4521.
- pyruvate + L-aspartate(1-) <=> L-alanine zwitterion + oxaloacetate in the intracellular. L-alanine:oxaloacetate aminotransferase (EC 2.6.1.12), encoded by BAS0561 or BAS4521.
- H2O + dioxygen + L-aspartate(1-) <=> NH4(+) + hydrogen peroxide + oxaloacetate in the intracellular. L-Aspartic acid:oxygen oxidoreductase (deaminating) (EC 1.4.3.15, 1.4.3.16, 1.4.3.2), encoded by BAS4327.
- NH4(+) + fumarate(2-) <=> L-aspartate(1-) in the intracellular. L-Aspartate ammonia-lyase (EC 3.5.1.38, 4.3.1.1), encoded by BAS0576 or BAS1667 or BAS2915.
- D-aspartate(1-) <=> L-aspartate(1-) in the intracellular. aspartate racemase (EC 5.1.1.13), encoded by BAS2067 or BAS2459 or BAS4650.
- H(+) + diphosphate(3-) + AMP + (N(omega)-L-arginino)succinate(1-) <=> L-citrulline zwitterion + ATP + L-aspartate(1-) in the intracellular. L-Citrulline:L-aspartate ligase (AMP-forming) (EC 6.3.4.5), encoded by BAS4528.
- 2 H(+) + succinate(2-) + NADPH <=> 4-oxobutanoate + H2O + NADP(+) in the intracellular. Succinate-semialdehyde:NADP+ oxidoreductase (EC 1.2.1.16, 1.2.1.79), encoded by BAS0312.
- L-argininium(1+) + fumarate(2-) <=> (N(omega)-L-arginino)succinate(1-) in the intracellular. 2-(Nomega-L-arginino)succinate arginine-lyase (fumarate-forming) (EC 4.3.2.1), encoded by BAS3343 or BAS4527.